Rpom_05 (C-CoMP-STC/rpom-fba): ['PWY-6629', 'COMPLETE-ARO-PWY', 'PWY-6163', 'PWY-6630', 'ARO-PWY', 'PWY-6628']
Organism: an organism or community that the file does not name
5 reactions and 5 genes.

reaction | equation | compartment | EC | gene rule | PMID
3-Dehydroquinate hydro-lyase | 3-dehydroquinate -> 3-dehydroshikimate + H2O | cytosol | 4.2.1.10 | aroQ [SPO1973] | -
Shikimate:NADP+ 5-oxidoreductase | 3-dehydroshikimate + NADPH + H+ -> NADP+ + shikimate | cytosol | 1.1.1.25 | SPO3891 | -
ATP:shikimate 3-phosphotransferase | ATP + shikimate -> ADP + H+ + shikimate 3-phosphate | cytosol | 2.7.1.71 | SPO1634 | -
Phosphoenolpyruvate:3-phosphoshikimate | phosphoenolpyruvate + shikimate 3-phosphate -> 5-enolpyruvoyl-shikimate 3-phosphate + phosphate | cytosol | 2.5.1.19 | aroA [SPOA0015] | -
5-O-(1-Carboxyvinyl)-3-phosphoshikimate phosphate-lyase | 5-enolpyruvoyl-shikimate 3-phosphate -> chorismate + phosphate | cytosol | 4.2.3.5 | aroC [SPO0267] | -

Genes: aroA, aroQ, aroC, SPO3891, SPO1634